Gut microbiome atlas model msp_0835: Porphyrin and chlorophyll metabolism
Organism: Clostridiales bacterium 41 21 two genomes (metagenomic species pangenome msp_0835)
22 reactions.
The model file names no subsystems; reactions are grouped by the subsystem or pathway that their identifiers have in BiGG, VMH, KEGG or MetaCyc, so a group may be only a fragment of its pathway.

1. 5-Aminolevulinate hydro-lyase(adding 5-aminolevulinate and, EC 4.2.1.24
   2 5-Aminolevulinate -> 2 H2O + H+ + Porphobilinogen  (cytosol)

2. Porphobilinogen ammonia-lyase (polymerizing), EC 2.5.1.61, 4.3.1.8
   H2O + 4 Porphobilinogen -> 4 NH3 + Hydroxymethylbilane  (cytosol)

3. Hydroxymethylbilane hydro-lyase(cyclizing), EC 4.2.1.75
   Hydroxymethylbilane <-> H2O + UroporphyrinogenIII  (cytosol)

4. S-Adenosyl-L-methionine:uroporphyrin-III C-methyltransferase, EC 2.1.1.107
   2 S-Adenosyl-L-methionine + UroporphyrinogenIII <-> 2 S-Adenosyl-homocysteine + 2 H+ + Precorrin 2  (cytosol)

5. (S)-4-Amino-5-oxopentanoate 4,5-aminomutase, EC 5.4.3.8
   5-Aminolevulinate <-> L-Glutamate1-semialdehyde  (cytosol)

6. L-glutamate-semialdehyde: NADP+, EC 1.2.1.70
   NADPH + H+ + L-Glutamyl-tRNA-Glu <-> NADP + L-Glutamate1-semialdehyde + tRNA-Glu  (cytosol)

7. L-Glutamate:tRNA(Glu) ligase (AMP-forming), EC 6.1.1.17, 6.1.1.24
   ATP + L-Glutamate + H+ + tRNA-Glu -> PPi + AMP + L-Glutamyl-tRNA-Glu  (cytosol)

8. S-Adenosyl-L-methionine:uroporphyrin-III C-methyltransferase, EC 4.99.1.4
   2 H+ + Siroheme -> Sirohydrochlorin + Fe2+  (cytosol)

9. S-Adenosyl-L-methionine:uroporphyrin-III C-methyltransferase, EC 1.3.1.76, 2.1.1.107
   NADH + H+ + Sirohydrochlorin -> NAD + Precorrin 2  (cytosol)

10. Protoporphyrin ferro-lyase, EC 4.99.1.1
   Protoporphyrin + Fe2+ -> Heme + 2 H+  (cytosol)

11. Coproporphyrinogen:oxygen oxidoreductase(decarboxylating), EC 1.3.3.3
   O2 + 2 H+ + CoproporphyrinogenIII -> 2 H2O + 2 CO2 + ProtoporphyrinogenIX  (cytosol)

12. coproporphyrinogen-III:S-adenosyl-L-methionine, EC 1.3.99.22
   2 S-Adenosyl-L-methionine + CoproporphyrinogenIII <-> 2 CO2 + 2 L-Methionine + ProtoporphyrinogenIX + 2 5'-Deoxyadenosine  (cytosol)

13. alpha-ribazole 5-phosphate phosphatase, EC 3.1.3.73
   H2O + alpha-Ribazole 5'-phosphate -> Phosphate + H+ + alpha-Ribazole  (cytosol)

14. precorrin-6Y:NADP+ oxidoreductase, EC 1.3.1.54
   NADP + Precorrin 6B <-> NADPH + H+ + Precorrin 6A  (cytosol)

15. adenosylcobyric acid synthase (glutamine-hydrolysing), EC 6.3.5.10
   4 H2O + 4 ATP + 4 L-Glutamine + Adenosyl cobyrinate diamide <-> 4 ADP + 4 Phosphate + 4 L-Glutamate + 4 H+ + Adenosylcobyric acid  (cytosol)

16. rxn06887, EC 6.3.5.9
   2 H2O + 2 ATP + 2 L-Glutamine + Hydrogenobyrinate <-> 2 ADP + 2 Phosphate + 2 L-Glutamate + 2 H+ + Hydrogenobyrinate diamide  (cytosol)

17. rxn06979, EC 6.3.1.-
   2 H2O + 2 ATP + 2 L-Glutamine + Cobyrinate <-> 2 ADP + 2 Phosphate + 2 L-Glutamate + 2 H+ + Cob(II)yrinate diamide  (cytosol)

18. precorrin-6A reductase, EC 1.3.1.54
   NADPH + H+ + Cobalt-precorrin 6 <-> NADP + Cobalt-precorrin 6B  (cytosol)

19. L-threonine-O-3-phosphate carboxy-lyase, EC 4.1.1.81
   H+ + L-Threonine phosphate -> CO2 + (R)-1-Aminopropan-2-yl phosphate  (cytosol)

20. cob(I)alamin adenosyltransferase, EC 2.5.1.17
   ATP + Cbl <-> Calomide + Triphosphate  (cytosol)

21. ATP:cob(I)yrinic acid-a,c-diamide Cobeta-adenosyltransferase, EC 2.5.1.17
   Triphosphate + Adenosyl cobyrinate diamide -> ATP + Cob(I)yrinate diamide  (cytosol)

22. ATP:cobinamide Cobeta-adenosyltransferase, EC 2.5.1.17
   Triphosphate + Adenosyl cobinamide -> ATP + Cobinamide  (cytosol)